Sucrose utilization in Thermotoga maritima MSB8
Subsystem of Thermotoga maritima MSB8 SEED model (ModelSEED/ProjectNotebooks), a genome-scale metabolic model of Thermotoga maritima MSB8. It holds 3 reactions and 2 genes.

1. Raffinose fructohydrolase (rxn01737), EC 3.2.1.26
   H2O + Melitose ⇌ D-Fructose + Melibiose  (cytosol)
   Genes: peg.1399

2. Sucrose 6-phosphate fructohydrolase (rxn02760), EC 3.2.1.26
   H2O + 6-Phosphosucrose ⇌ D-glucose-6-phosphate + D-Fructose  (cytosol)
   Genes: peg.1399

3. ATP:D-fructose 6-phosphotransferase (rxn00547), EC 2.7.1.1
   ATP + D-Fructose ⇌ ADP + D-fructose-6-phosphate  (cytosol)
   Genes: peg.292

Genes: peg.1399, peg.292